One subsystem of EMBL GEMs Prevotella aff ruminicola Tc2 24 TC2 24, a genome-scale metabolic model of Prevotella aff ruminicola Tc2 24 TC2 24: 94 reactions and 5 genes.
The model file names no subsystems; reactions are grouped by the subsystem or pathway that their identifiers have in BiGG, VMH, KEGG or MetaCyc, so a group may be only a fragment of its pathway.

reaction | equation | compartment | EC | gene rule | PMID
Diacylglycerol kinase (n-C14:0) | 1,2-Diacyl-sn-glycerol (ditetradecanoyl, n-C14:0) + ATP => ADP + H+ + 1,2-ditetradecanoyl-sn-glycerol 3-phosphate | cytosol | - | - | -
CDP-diacylglycerol synthetase (n-C14:0) | CTP + H+ + 1,2-ditetradecanoyl-sn-glycerol 3-phosphate => CDP-1,2-ditetradecanoylglycerol + Diphosphate | cytosol | 2.7.7.41 | WP_091899858.1 | -
Phosphatidylglycerol synthase (n-C14:0) | CDP-1,2-ditetradecanoylglycerol + Glycerol 3-phosphate => CMP + H+ + Phosphatidylglycerophosphate (ditetradecanoyl, n-C14:0) | cytosol | - | - | -
Phosphatidylglycerol phosphate phosphatase (n-C14:0) | H2O + Phosphatidylglycerophosphate (ditetradecanoyl, n-C14:0) => Phosphatidylglycerol (ditetradecanoyl, n-C14:0) + Phosphate | cytosol | - | WP_091916042.1 | -
Diacylglycerol kinase (n-C16:1) | 1,2-Diacyl-sn-glycerol (dihexadec-9-enoyl, n-C16:1) + ATP => ADP + H+ + 1,2-dihexadec-9-enoyl-sn-glycerol 3-phosphate | cytosol | - | - | -
CDP-diacylglycerol synthetase (n-C16:1) | CTP + H+ + 1,2-dihexadec-9-enoyl-sn-glycerol 3-phosphate => CDP-1,2-dihexadec-9-enoylglycerol + Diphosphate | cytosol | 2.7.7.41 | WP_091899858.1 | -
Phosphatidylglycerol synthase (n-C16:1) | CDP-1,2-dihexadec-9-enoylglycerol + Glycerol 3-phosphate => CMP + H+ + Phosphatidylglycerophosphate (dihexadec-9-enoyl, n-C16:1) | cytosol | 2.7.8.5 | - | -
Phosphatidylglycerol phosphate phosphatase (n-C16:1) | H2O + Phosphatidylglycerophosphate (dihexadec-9-enoyl, n-C16:1) => Phosphatidylglycerol (dihexadec-9-enoyl, n-C16:1) + Phosphate | cytosol | 3.1.3.27 | WP_091916042.1 | -
Phosphatidylserine syntase (n-C16:1) | CDP-1,2-dihexadec-9-enoylglycerol + L-Serine => CMP + H+ + Phosphatidylserine (dihexadec-9-enoyl, n-C16:1) | cytosol | 2.7.8.8 | - | -
Phosphatidylserine decarboxylase (n-C16:1) | H+ + Phosphatidylserine (dihexadec-9-enoyl, n-C16:1) => CO2 + Phosphatidylethanolamine (dihexadec-9enoyl, n-C16:1) | cytosol | 4.1.1.65 | WP_091915589.1 | -
Diacylglycerol kinase (n-C18:0) | 1,2-Diacyl-sn-glycerol (dioctadecanoyl, n-C18:0) + ATP => ADP + H+ + 1,2-dioctadecanoyl-sn-glycerol 3-phosphate | cytosol | - | - | -
CDP-diacylglycerol synthetase (n-C18:0) | CTP + H+ + 1,2-dioctadecanoyl-sn-glycerol 3-phosphate => CDP-1,2-dioctadecanoylglycerol + Diphosphate | cytosol | 2.7.7.41 | WP_091899858.1 | -
Phosphatidylglycerol synthase (n-C18:0) | CDP-1,2-dioctadecanoylglycerol + Glycerol 3-phosphate => CMP + H+ + Phosphatidylglycerophosphate (dioctadecanoyl, n-C18:0) | cytosol | 2.7.8.5 | - | -
Phosphatidylglycerol phosphate phosphatase (n-C18:0) | H2O + Phosphatidylglycerophosphate (dioctadecanoyl, n-C18:0) => Phosphatidylglycerol (dioctadecanoyl, n-C18:0) + Phosphate | cytosol | 3.1.3.27 | WP_091916042.1 | -
Diacylglycerol kinase (n-C18:1) | 1,2-Diacyl-sn-glycerol (dioctadec-11-enoyl, n-C18:1) + ATP => ADP + H+ + 1,2-dioctadec-11-enoyl-sn-glycerol 3-phosphate | cytosol | - | - | -
CDP-diacylglycerol synthetase (n-C18:1) | CTP + H+ + 1,2-dioctadec-11-enoyl-sn-glycerol 3-phosphate => CDP-1,2-dioctadec-11-enoylglycerol + Diphosphate | cytosol | 2.7.7.41 | WP_091899858.1 | -
Phosphatidylglycerol synthase (n-C18:1) | CDP-1,2-dioctadec-11-enoylglycerol + Glycerol 3-phosphate => CMP + H+ + Phosphatidylglycerophosphate (dioctadec-11-enoyl, n-C18:1) | cytosol | 2.7.8.5 | - | -
Phosphatidylglycerol phosphate phosphatase (n-C18:1) | H2O + Phosphatidylglycerophosphate (dioctadec-11-enoyl, n-C18:1) => Phosphatidylglycerol (dioctadec-11-enoyl, n-C18:1) + Phosphate | cytosol | 3.1.3.27 | WP_091916042.1 | -
Lysophospholipase L2 (2-acylglycerophosphoglycerol, n-C12:0) | 2-Acyl-sn-glycero-3-phosphoglycerol (n-C12:0) + H2O => Dodecanoate (n-C12:0) + Glycerophosphoglycerol + H+ | cytosol | - | - | -
2-acyl-glycerophospho-ethanolamine acyltransferase (n-C12:0) | 2-Acyl-sn-glycero-3-phosphoethanolamine (n-C12:0) + ATP + Dodecanoate (n-C12:0) => AMP + Phosphatidylethanolamine (didodecanoyl, n-C12:0) + Diphosphate | cytosol | - | WP_091914131.1 | -
2-acyl-glycerophospho-glycerol acyltransferase (n-C12:0) | 2-Acyl-sn-glycero-3-phosphoglycerol (n-C12:0) + ATP + Dodecanoate (n-C12:0) => AMP + Phosphatidylglycerol (didodecanoyl, n-C12:0) + Diphosphate | cytosol | - | WP_091914131.1 | -
Glycerophosphodiester phosphodiesterase (Glycerophosphoglycerol) | Glycerophosphoglycerol + H2O => Glycerol + Glycerol 3-phosphate + H+ | cytosol | 3.1.4.46 | - | -
Glycerol-3-phosphate acyltransferase (C12:0) | Dodecanoyl-ACP (n-C12:0ACP) + Glycerol 3-phosphate => 1-dodecanoyl-sn-glycerol 3-phosphate + Acyl carrier protein | cytosol | 2.3.1.15 | - | -
1-tetradecanoyl-sn-glycerol 3-phosphate O-acyltransferase (n-C12:0) | 1-dodecanoyl-sn-glycerol 3-phosphate + Dodecanoyl-ACP (n-C12:0ACP) => Acyl carrier protein + 1,2-didodecanoyl-sn-glycerol 3-phosphate | cytosol | 2.3.1.51 | WP_091901129.1 | -
CDP-diacylglycerol synthetase (n-C12:0) | CTP + H+ + 1,2-didodecanoyl-sn-glycerol 3-phosphate => CDP-1,2-didodecanoylglycerol + Diphosphate | cytosol | 2.7.7.41 | WP_091899858.1 | -
Phosphatidylglycerol synthase (n-C12:0) | CDP-1,2-didodecanoylglycerol + Glycerol 3-phosphate => CMP + H+ + Phosphatidylglycerophosphate (didodecanoyl, n-C12:0) | cytosol | 2.7.8.5 | - | -
Phosphatidylglycerol phosphate phosphatase (n-C14:0) | H2O + Phosphatidylglycerophosphate (didodecanoyl, n-C12:0) => Phosphatidylglycerol (didodecanoyl, n-C12:0) + Phosphate | cytosol | 3.1.3.27 | WP_091916042.1 | -
Glycerol-3-phosphate acyltransferase (C14:0) | Glycerol 3-phosphate + Myristoyl-ACP (n-C14:0ACP) => 1-tetradecanoyl-sn-glycerol 3-phosphate + Acyl carrier protein | cytosol | 2.3.1.15 | - | -
1-tetradecanoyl-sn-glycerol 3-phosphate O-acyltransferase (n-C14:0) | 1-tetradecanoyl-sn-glycerol 3-phosphate + Myristoyl-ACP (n-C14:0ACP) => Acyl carrier protein + 1,2-ditetradecanoyl-sn-glycerol 3-phosphate | cytosol | 2.3.1.51 | WP_091901129.1 | -
Glycerol-3-phosphate acyltransferase (C14:1) | Glycerol 3-phosphate + Cis-tetradec-7-enoyl-[acyl-carrier protein] (n-C14:1) => 1-tetradec-7-enoyl-sn-glycerol 3-phosphate + Acyl carrier protein | cytosol | 2.3.1.15 | - | -
1-tetradec-7-enoyl-sn-glycerol 3-phosphate O-acyltransferase (n-C14:1) | 1-tetradec-7-enoyl-sn-glycerol 3-phosphate + Cis-tetradec-7-enoyl-[acyl-carrier protein] (n-C14:1) => Acyl carrier protein + 1,2-ditetradec-7-enoyl-sn-glycerol 3-phosphate | cytosol | 2.3.1.51 | WP_091901129.1 | -
CDP-diacylglycerol synthetase (n-C14:1) | CTP + H+ + 1,2-ditetradec-7-enoyl-sn-glycerol 3-phosphate => CDP-1,2-ditetradec-7-enoylglycerol + Diphosphate | cytosol | 2.7.7.41 | - | -
Phosphatidylglycerol synthase (n-C14:1) | CDP-1,2-ditetradec-7-enoylglycerol + Glycerol 3-phosphate => CMP + H+ + Phosphatidylglycerophosphate (ditetradec-7-enoyl, n-C14:1) | cytosol | - | - | -
Phosphatidylglycerol phosphate phosphatase (n-C14:1) | H2O + Phosphatidylglycerophosphate (ditetradec-7-enoyl, n-C14:1) => Phosphatidylglycerol (ditetradec-7-enoyl, n-C14:1) + Phosphate | cytosol | - | WP_091916042.1 | -
Glycerol-3-phosphate acyltransferase (C16:0) | Glycerol 3-phosphate + Palmitoyl-ACP (n-C16:0ACP) => 1-hexadecanoyl-sn-glycerol 3-phosphate + Acyl carrier protein | cytosol | 2.3.1.15 | - | -
1-hexadecanoyl-sn-glycerol 3-phosphate O-acyltransferase (n-C16:0) | 1-hexadecanoyl-sn-glycerol 3-phosphate + Palmitoyl-ACP (n-C16:0ACP) => Acyl carrier protein + 1,2-dihexadecanoyl-sn-glycerol 3-phosphate | cytosol | 2.3.1.51 | WP_091901129.1 | -
CDP-diacylglycerol synthetase (n-C16:0) | CTP + H+ + 1,2-dihexadecanoyl-sn-glycerol 3-phosphate => CDP-1,2-dihexadecanoylglycerol + Diphosphate | cytosol | 2.7.7.41 | WP_091899858.1 | -
Phosphatidylglycerol synthase (n-C16:0) | CDP-1,2-dihexadecanoylglycerol + Glycerol 3-phosphate => CMP + H+ + Phosphatidylglycerophosphate (dihexadecanoyl, n-C16:0) | cytosol | 2.7.8.5 | - | -
Phosphatidylglycerol phosphate phosphatase (n-C16:0) | H2O + Phosphatidylglycerophosphate (dihexadecanoyl, n-C16:0) => Phosphatidylglycerol (dihexadecanoyl, n-C16:0) + Phosphate | cytosol | 3.1.3.27 | WP_091916042.1 | -
Glycerol-3-phosphate acyltransferase (C16:1) | Glycerol 3-phosphate + Cis-hexadec-9-enoyl-[acyl-carrier protein] (n-C16:1) => 1-hexadec-9-enoyl-sn-glycerol 3-phosphate + Acyl carrier protein | cytosol | 2.3.1.15 | - | -
1-hexadec-7-enoyl-sn-glycerol 3-phosphate O-acyltransferase (n-C16:1) | 1-hexadec-9-enoyl-sn-glycerol 3-phosphate + Cis-hexadec-9-enoyl-[acyl-carrier protein] (n-C16:1) => Acyl carrier protein + 1,2-dihexadec-9-enoyl-sn-glycerol 3-phosphate | cytosol | 2.3.1.51 | WP_091901129.1 | -
Glycerol-3-phosphate acyltransferase (C18:0) | Glycerol 3-phosphate + Octadecanoyl-ACP (n-C18:0ACP) => 1-octadecanoyl-sn-glycerol 3-phosphate + Acyl carrier protein | cytosol | 2.3.1.15 | - | -
1-octadecanoyl-sn-glycerol 3-phosphate O-acyltransferase (n-C18:0) | 1-octadecanoyl-sn-glycerol 3-phosphate + Octadecanoyl-ACP (n-C18:0ACP) => Acyl carrier protein + 1,2-dioctadecanoyl-sn-glycerol 3-phosphate | cytosol | 2.3.1.51 | WP_091901129.1 | -
Glycerol-3-phosphate acyltransferase (C18:1) | Glycerol 3-phosphate + Cis-octadec-11-enoyl-[acyl-carrier protein] (n-C18:1) => 1-octadec-11-enoyl-sn-glycerol 3-phosphate + Acyl carrier protein | cytosol | 2.3.1.15 | - | -
1-octadec-7-enoyl-sn-glycerol 3-phosphate O-acyltransferase (n-C18:1) | 1-octadec-11-enoyl-sn-glycerol 3-phosphate + Cis-octadec-11-enoyl-[acyl-carrier protein] (n-C18:1) => Acyl carrier protein + 1,2-dioctadec-11-enoyl-sn-glycerol 3-phosphate | cytosol | 2.3.1.51 | WP_091901129.1 | -
Lysophospholipase L2 (2-acylglycerophosphoglycerol, n-C14:0) | 2-Acyl-sn-glycero-3-phosphoglycerol (n-C14:0) + H2O => Glycerophosphoglycerol + H+ + Tetradecanoate (n-C14:0) | cytosol | - | - | -
2-acyl-glycerophospho-ethanolamine acyltransferase (n-C14:0) | 2-Acyl-sn-glycero-3-phosphoethanolamine (n-C14:0) + ATP + Tetradecanoate (n-C14:0) => AMP + Phosphatidylethanolamine (ditetradecanoyl, n-C14:0) + Diphosphate | cytosol | - | WP_091914131.1 | -
2-acyl-glycerophospho-glycerol acyltransferase (n-C14:0) | 2-Acyl-sn-glycero-3-phosphoglycerol (n-C14:0) + ATP + Tetradecanoate (n-C14:0) => AMP + Phosphatidylglycerol (ditetradecanoyl, n-C14:0) + Diphosphate | cytosol | - | WP_091914131.1 | -
Lysophospholipase L2 (2-acylglycerophosphoglycerol, n-C14:1) | 2-Acyl-sn-glycero-3-phosphoglycerol (n-C14:1) + H2O => Glycerophosphoglycerol + H+ + Tetradecenoate (n-C14:1) | cytosol | - | - | -
2-acyl-glycerophospho-ethanolamine acyltransferase (n-C14:1) | 2-Acyl-sn-glycero-3-phosphoethanolamine (n-C14:1) + ATP + Tetradecenoate (n-C14:1) => AMP + Phosphatidylethanolamine (ditetradec-7-enoyl, n-C14:1) + Diphosphate | cytosol | - | WP_091914131.1 | -
2-acyl-glycerophospho-glycerol acyltransferase (n-C14:1) | 2-Acyl-sn-glycero-3-phosphoglycerol (n-C14:1) + ATP + Tetradecenoate (n-C14:1) => AMP + Phosphatidylglycerol (ditetradec-7-enoyl, n-C14:1) + Diphosphate | cytosol | - | WP_091914131.1 | -
Lysophospholipase L2 (2-acylglycerophosphoglycerol, n-C16:0) | 2-Acyl-sn-glycero-3-phosphoglycerol (n-C16:0) + H2O => Glycerophosphoglycerol + H+ + Hexadecanoate (n-C16:0) | cytosol | - | - | -
2-acyl-glycerophospho-ethanolamine acyltransferase (n-C16:0) | 2-Acyl-sn-glycero-3-phosphoethanolamine (n-C16:0) + ATP + Hexadecanoate (n-C16:0) => AMP + Phosphatidylethanolamine (dihexadecanoyl, n-C16:0) + Diphosphate | cytosol | 2.3.1.40 | WP_091914131.1 | -
2-acyl-glycerophospho-glycerol acyltransferase (n-C16:0) | 2-Acyl-sn-glycero-3-phosphoglycerol (n-C16:0) + ATP + Hexadecanoate (n-C16:0) => AMP + Phosphatidylglycerol (dihexadecanoyl, n-C16:0) + Diphosphate | cytosol | - | WP_091914131.1 | -
Lysophospholipase L2 (2-acylglycerophosphoglycerol, n-C16:1) | 2-Acyl-sn-glycero-3-phosphoglycerol (n-C16:1) + H2O => Glycerophosphoglycerol + H+ + Hexadecenoate (n-C16:1) | cytosol | - | - | -
Lysophospholipase L2 (2-acylglycerophosphoglycerol, n-C18:0) | 2-Acyl-sn-glycero-3-phosphoglycerol (n-C18:0) + H2O => Glycerophosphoglycerol + H+ + Octadecanoate (n-C18:0) | cytosol | - | - | -
2-acyl-glycerophospho-ethanolamine acyltransferase (n-C18:0) | 2-Acyl-sn-glycero-3-phosphoethanolamine (n-C18:0) + ATP + Octadecanoate (n-C18:0) => AMP + Phosphatidylethanolamine (dioctadecanoyl, n-C18:0) + Diphosphate | cytosol | 2.3.1.40 | WP_091914131.1 | -
2-acyl-glycerophospho-glycerol acyltransferase (n-C18:0) | 2-Acyl-sn-glycero-3-phosphoglycerol (n-C18:0) + ATP + Octadecanoate (n-C18:0) => AMP + Phosphatidylglycerol (dioctadecanoyl, n-C18:0) + Diphosphate | cytosol | - | WP_091914131.1 | -
Lysophospholipase L2 (2-acylglycerophosphoglycerol, n-C18:1) | 2-Acyl-sn-glycero-3-phosphoglycerol (n-C18:1) + H2O => Glycerophosphoglycerol + H+ + Octadecenoate (n-C18:1) | cytosol | - | - | -
2-acyl-glycerophospho-ethanolamine acyltransferase (n-C18:1) | 2-Acyl-sn-glycero-3-phosphoethanolamine (n-C18:1) + ATP + Octadecenoate (n-C18:1) => AMP + Phosphatidylethanolamine (dioctadec-11-enoyl, n-C18:1) + Diphosphate | cytosol | - | WP_091914131.1 | -
Phosphatidylglycerol phosphate phosphatase (periplasm, n-C14:0) | H2O + Phosphatidylglycerophosphate (didodecanoyl, n-C12:0) => Phosphatidylglycerol (didodecanoyl, n-C12:0) + Phosphate | periplasm | 3.1.3.27 | WP_091916042.1 | -
Phospholipase A1 (phosphatidylglycerol, n-C12:0) (periplasm) | H2O + Phosphatidylglycerol (didodecanoyl, n-C12:0) => 2-Acyl-sn-glycero-3-phosphoglycerol (n-C12:0) + Dodecanoate (n-C12:0) + H+ | periplasm | - | - | -
Phosphatidylglycerol phosphate phosphatase (periplasm, n-C14:0) | H2O + Phosphatidylglycerophosphate (ditetradecanoyl, n-C14:0) => Phosphatidylglycerol (ditetradecanoyl, n-C14:0) + Phosphate | periplasm | - | WP_091916042.1 | -
Cardiolipin synthase (periplasmic, n-C14:0) | 2 Phosphatidylglycerol (ditetradecanoyl, n-C14:0) <=> Cardiolipin (tetratetradecanoyl, n-C14:0) + Glycerol | periplasm | - | - | -
Cardiolipin hydrolase (periplasm, n-C14:0) | Cardiolipin (tetratetradecanoyl, n-C14:0) + H2O => H+ + 1,2-ditetradecanoyl-sn-glycerol 3-phosphate + Phosphatidylglycerol (ditetradecanoyl, n-C14:0) | periplasm | - | - | -
Phosphatidate phosphatase (periplasmic, n-C14:0) | H2O + 1,2-ditetradecanoyl-sn-glycerol 3-phosphate => 1,2-Diacyl-sn-glycerol (ditetradecanoyl, n-C14:0) + Phosphate | periplasm | - | - | -
Phospholipase A1 (phosphatidylglycerol, n-C14:0) (periplasm) | H2O + Phosphatidylglycerol (ditetradecanoyl, n-C14:0) => 2-Acyl-sn-glycero-3-phosphoglycerol (n-C14:0) + H+ + Tetradecanoate (n-C14:0) | periplasm | - | - | -
Cardiolipin synthase (periplasmic, n-C16:1) | 2 Phosphatidylglycerol (dihexadec-9-enoyl, n-C16:1) <=> Cardiolipin (tetrahexadec-9-enoyl, n-C16:1) + Glycerol | periplasm | - | - | -
Cardiolipin hydrolase (periplasm, n-C16:1) | Cardiolipin (tetrahexadec-9-enoyl, n-C16:1) + H2O => H+ + 1,2-dihexadec-9-enoyl-sn-glycerol 3-phosphate + Phosphatidylglycerol (dihexadec-9-enoyl, n-C16:1) | periplasm | - | - | -
Phosphatidate phosphatase (periplasmic, n-C16:1) | H2O + 1,2-dihexadec-9-enoyl-sn-glycerol 3-phosphate => 1,2-Diacyl-sn-glycerol (dihexadec-9-enoyl, n-C16:1) + Phosphate | periplasm | - | - | -
Phospholipase A1 (phosphatidylglycerol, n-C16:1) (periplasm) | H2O + Phosphatidylglycerol (dihexadec-9-enoyl, n-C16:1) => 2-Acyl-sn-glycero-3-phosphoglycerol (n-C16:1) + H+ + Hexadecenoate (n-C16:1) | periplasm | - | - | -
Cardiolipin synthase (periplasmic, n-C18:0) | 2 Phosphatidylglycerol (dioctadecanoyl, n-C18:0) <=> Cardiolipin (tetraoctadecanoyl, n-C18:0) + Glycerol | periplasm | - | - | -
Cardiolipin hydrolase (periplasm, n-C18:0) | Cardiolipin (tetraoctadecanoyl, n-C18:0) + H2O => H+ + 1,2-dioctadecanoyl-sn-glycerol 3-phosphate + Phosphatidylglycerol (dioctadecanoyl, n-C18:0) | periplasm | - | - | -
Phosphatidate phosphatase (periplasmic, n-C18:0) | H2O + 1,2-dioctadecanoyl-sn-glycerol 3-phosphate => 1,2-Diacyl-sn-glycerol (dioctadecanoyl, n-C18:0) + Phosphate | periplasm | - | - | -
Phospholipase A1 (phosphatidylglycerol, n-C18:0) (periplasm) | H2O + Phosphatidylglycerol (dioctadecanoyl, n-C18:0) => 2-Acyl-sn-glycero-3-phosphoglycerol (n-C18:0) + H+ + Octadecanoate (n-C18:0) | periplasm | - | - | -
Cardiolipin synthase (periplasmic, n-C18:1) | 2 Phosphatidylglycerol (dioctadec-11-enoyl, n-C18:1) <=> Cardiolipin (tetraoctadec-11-enoyl, n-C18:1) + Glycerol | periplasm | - | - | -
Cardiolipin hydrolase (periplasm, n-C18:1) | Cardiolipin (tetraoctadec-11-enoyl, n-C18:1) + H2O => H+ + 1,2-dioctadec-11-enoyl-sn-glycerol 3-phosphate + Phosphatidylglycerol (dioctadec-11-enoyl, n-C18:1) | periplasm | - | - | -
Phosphatidate phosphatase (periplasmic, n-C18:1) | H2O + 1,2-dioctadec-11-enoyl-sn-glycerol 3-phosphate => 1,2-Diacyl-sn-glycerol (dioctadec-11-enoyl, n-C18:1) + Phosphate | periplasm | - | - | -
Phospholipase A1 (phosphatidylglycerol, n-C18:1) (periplasm) | H2O + Phosphatidylglycerol (dioctadec-11-enoyl, n-C18:1) => 2-Acyl-sn-glycero-3-phosphoglycerol (n-C18:1) + H+ + Octadecenoate (n-C18:1) | periplasm | - | - | -
Phosphatidylglycerol phosphate phosphatase (periplasm, n-C16:0) | H2O + Phosphatidylglycerophosphate (dihexadecanoyl, n-C16:0) => Phosphatidylglycerol (dihexadecanoyl, n-C16:0) + Phosphate | periplasm | 3.1.3.27 | WP_091916042.1 | -
Phospholipase A1 (phosphatidylglycerol, n-C16:0) (periplasm) | H2O + Phosphatidylglycerol (dihexadecanoyl, n-C16:0) => 2-Acyl-sn-glycero-3-phosphoglycerol (n-C16:0) + H+ + Hexadecanoate (n-C16:0) | periplasm | - | - | -
Phosphatidylglycerol phosphate phosphatase (periplasm, n-C16:1) | H2O + Phosphatidylglycerophosphate (dihexadec-9-enoyl, n-C16:1) => Phosphatidylglycerol (dihexadec-9-enoyl, n-C16:1) + Phosphate | periplasm | 3.1.3.27 | WP_091916042.1 | -
Phosphatidylglycerol phosphate phosphatase (periplasm, n-C18:0) | H2O + Phosphatidylglycerophosphate (dioctadecanoyl, n-C18:0) => Phosphatidylglycerol (dioctadecanoyl, n-C18:0) + Phosphate | periplasm | 3.1.3.27 | WP_091916042.1 | -
Phosphatidylglycerol phosphate phosphatase (periplasm, n-C18:1) | H2O + Phosphatidylglycerophosphate (dioctadec-11-enoyl, n-C18:1) => Phosphatidylglycerol (dioctadec-11-enoyl, n-C18:1) + Phosphate | periplasm | 3.1.3.27 | WP_091916042.1 | -
Phospholipase A1 (phosphatidylethanolamine, n-C12:0) (periplasm) | H2O + Phosphatidylethanolamine (didodecanoyl, n-C12:0) => 2-Acyl-sn-glycero-3-phosphoethanolamine (n-C12:0) + Dodecanoate (n-C12:0) + H+ | periplasm | - | - | -
Phospholipase A1 (phosphatidylethanolamine, n-C14:0) (periplasm) | H2O + Phosphatidylethanolamine (ditetradecanoyl, n-C14:0) => 2-Acyl-sn-glycero-3-phosphoethanolamine (n-C14:0) + H+ + Tetradecanoate (n-C14:0) | periplasm | - | - | -
Phospholipase A1 (phosphatidylethanolamine, n-C14:1) (periplasm) | H2O + Phosphatidylethanolamine (ditetradec-7-enoyl, n-C14:1) => 2-Acyl-sn-glycero-3-phosphoethanolamine (n-C14:1) + H+ + Tetradecenoate (n-C14:1) | periplasm | - | - | -
Phospholipase A1 (phosphatidylethanolamine, n-C16:0) (periplasm) | H2O + Phosphatidylethanolamine (dihexadecanoyl, n-C16:0) => 2-Acyl-sn-glycero-3-phosphoethanolamine (n-C16:0) + H+ + Hexadecanoate (n-C16:0) | periplasm | 3.1.1.32 | - | -
Phospholipase A1 (phosphatidylethanolamine, n-C18:0) (periplasm) | H2O + Phosphatidylethanolamine (dioctadecanoyl, n-C18:0) => 2-Acyl-sn-glycero-3-phosphoethanolamine (n-C18:0) + H+ + Octadecanoate (n-C18:0) | periplasm | 3.1.1.32 | - | -
Phospholipase A1 (phosphatidylethanolamine, n-C18:1) (periplasm) | H2O + Phosphatidylethanolamine (dioctadec-11-enoyl, n-C18:1) => 2-Acyl-sn-glycero-3-phosphoethanolamine (n-C18:1) + H+ + Octadecenoate (n-C18:1) | periplasm | - | - | -
Phospholipase A1 (phosphatidylglycerol, n-C14:1) (periplasm) | H2O + Phosphatidylglycerol (ditetradec-7-enoyl, n-C14:1) => 2-Acyl-sn-glycero-3-phosphoglycerol (n-C14:1) + H+ + Tetradecenoate (n-C14:1) | periplasm | - | - | -
Phospholipase A2 (phosphatidylglycerol, n-C14:1) (periplasm) | H2O + Phosphatidylglycerol (ditetradec-7-enoyl, n-C14:1) => 1-Acyl-sn-glycero-3-phosphoglycerol (n-C14:1) + H+ + Tetradecenoate (n-C14:1) | periplasm | - | - | -
Lysophospholipase L1 (2-acylglycerophosphoglycerol, n-C14:1) (periplasm) | 1-Acyl-sn-glycero-3-phosphoglycerol (n-C14:1) + H2O => Glycerophosphoglycerol + H+ + Tetradecenoate (n-C14:1) | periplasm | - | - | -
Sulfite reductase | 5 H+ + 3 NADH + Sulfite => 3 H2O + Hydrogen sulfide + 3 NAD+ | cytosol | - | - | -

Genes: WP_091914131.1, WP_091901129.1, WP_091899858.1, WP_091916042.1, WP_091915589.1

Subsystem: Glycerophospholipid metabolism